Lysine biosynthesis in an organism or community that the file does not name
Subsystem of Bordetella_SEED_model (Devlin-Moyer/macaw), a genome-scale metabolic model of an organism or community that the file does not name. It holds 7 reactions and 6 genes.
The model file names no subsystems; reactions are grouped by the subsystem or pathway that their identifiers have in BiGG, VMH, KEGG or MetaCyc, so a group may be only a fragment of its pathway.

1. L-2-Aminoadipate:2-oxoglutarate aminotransferase, EC 2.6.1.39
   2-Oxoglutarate + L-2-Aminoadipate <=> L-Glutamate + 2-Oxoadipate  (cytosol_0)
   Genes: BP3685

2. rxn03012, EC 3.5.99.-
   L-2-Amino-6-oxopimelate => H2O + H+ + tetrahydrodipicolinate  (cytosol_0)
   Genes: unknown gene

3. Succinyl CoA 2 3 4 5 tetrahydropyridine 2 6 dicarboxylate N succinyltransferase, EC 2.3.1.117
   CoA + N-Succinyl-L-2-amino-6-oxopimelate => H2O + Succinyl-CoA + tetrahydrodipicolinate  (cytosol_0)
   Genes: BP1764 or BP1764

4. N-Succinyl-LL-2,6-diaminoheptanedioate amidohydrolase, EC 3.5.1.18
   H2O + N-Succinyl-L-2,6-diaminopimelate <=> Succinate + LL-2,6-Diaminopimelate  (cytosol_0)
   Genes: BP1763

5. LL-2,6-Diaminoheptanedioate 2-epimerase, EC 5.1.1.7
   LL-2,6-Diaminopimelate <=> meso-2,6-Diaminopimelate  (cytosol_0)
   Genes: BP3074

6. UDP N acetylmuramoyl L alanyl D glutamate L meso 2 6 diaminoheptanedioate gamma ligase ADP forming, EC 6.3.2.13
   ATP + meso-2,6-Diaminopimelate + UDP-N-acetylmuramoyl-L-alanyl-D-glutamate => ADP + Phosphate + H+ + UDP-N-acetylmuramoyl-L-alanyl-D-gamma-glutamyl-meso-2-6-diaminopimelate  (cytosol_0)
   Genes: BP3027

7. meso 2 6 diaminoheptanedioate carboxy lyase L lysine forming, EC 4.1.1.20
   H+ + meso-2,6-Diaminopimelate => CO2 + L-Lysine  (cytosol_0)
   Genes: BP3653